One subsystem of Lactobacillus plantarum strain Lp820 (Tjmoutinho/Lactobacillus), a genome-scale metabolic model of Lactiplantibacillus plantarum: 4 reactions and 1 gene.
The model file names no subsystems; reactions are grouped by the subsystem or pathway that their identifiers have in BiGG, VMH, KEGG or MetaCyc, so a group may be only a fragment of its pathway.

1. rxn07312, EC 2.1.1.41
   S-Adenosyl-L-methionine + Cycloartenol <=> S-Adenosyl-homocysteine + H+ + 24-Methylenecycloartanol  (cytosol)
   Genes: 1590_._585_._peg_._892

2. S-Adenosyl-L-methionine:zymosterol C-methyltransferase, EC 2.1.1.41
   S-Adenosyl-L-methionine + Zymosterol <=> S-Adenosyl-homocysteine + H+ + Fecosterol  (cytosol)
   Genes: 1590_._585_._peg_._892

3. (S)-2,3-Epoxysqualene mutase (cyclizing, lanosterol-forming), EC 5.4.99.7
   Lanosterol => Squalene 2,3-oxide  (cytosol)

4. squalene,NADPH:oxygen oxidoreductase (2,3-epoxidizing), EC 1.14.13.132, 1.14.99.7
   H2O + NADP + Squalene 2,3-oxide => NADPH + O2 + H+ + Supraene  (cytosol)

Subsystem: Steroid biosynthesis